Galactose metabolism in Ligilactobacillus salivarius
Subsystem of Lactobacillus salivarius strain NCIMB702343 (Tjmoutinho/Lactobacillus), a genome-scale metabolic model of Ligilactobacillus salivarius. It holds 12 reactions and 14 genes.
The model file names no subsystems; reactions are grouped by the subsystem or pathway that their identifiers have in BiGG, VMH, KEGG or MetaCyc, so a group may be only a fragment of its pathway.

reaction | equation | compartment | EC | gene rule | PMID
UTP:D-Tagatose 6-phosphate 1-phosphotransferase | UTP + D-Tagatose 6-phosphate <=> UDP + H+ + D-Tagatose 1,6-biphosphate | cytosol | 2.7.1.11 | 1624__SBML_DOT-SBML_DOT__peg_._1296 or 1624__SBML_DOT-SBML_DOT__peg_._386 | -
CTP:D-Tagatose 6-phosphate 1-phosphotransferase | CTP + D-Tagatose 6-phosphate <=> H+ + CDP + D-Tagatose 1,6-biphosphate | cytosol | 2.7.1.11 | 1624__SBML_DOT-SBML_DOT__peg_._1296 or 1624__SBML_DOT-SBML_DOT__peg_._386 | -
ATP:D-tagatose-6-phosphate 1-phosphotransferase | ATP + D-Tagatose 6-phosphate <=> ADP + H+ + D-Tagatose 1,6-biphosphate | cytosol | 2.7.1.11, 2.7.1.144, 2.7.1.56 | 1624__SBML_DOT-SBML_DOT__peg_._1741 or 1624__SBML_DOT-SBML_DOT__peg_._117 or (1624__SBML_DOT-SBML_DOT__peg_._1296 or 1624__SBML_DOT-SBML_DOT__peg_._386) or 1624__SBML_DOT-SBML_DOT__peg_._39 | -
ITP:D-Tagatose 6-phosphate 1-phosphotransferase | ITP + D-Tagatose 6-phosphate <=> H+ + IDP + D-Tagatose 1,6-biphosphate | cytosol | 2.7.1.11 | 1624__SBML_DOT-SBML_DOT__peg_._1296 or 1624__SBML_DOT-SBML_DOT__peg_._386 | -
UDPglucose 4-epimerase | UDP-glucose <=> UDP-galactose | cytosol | 5.1.3.2 | 1624__SBML_DOT-SBML_DOT__peg_._1151 or 1624__SBML_DOT-SBML_DOT__peg_._1220 or 1624__SBML_DOT-SBML_DOT__peg_._40 or 1624__SBML_DOT-SBML_DOT__peg_._567 | -
UDP-D-galactopyranose furanomutase | UDP-galactose <=> UDP-D-galacto-1,4-furanose | cytosol | 5.4.99.9 | 1624__SBML_DOT-SBML_DOT__peg_._1193 | -
UTP:alpha-D-galactose-1-phosphate uridylyltransferase | UTP + D-Galactose 1-phosphate <=> PPi + UDP-galactose | cytosol | 2.7.7.10 | 1624__SBML_DOT-SBML_DOT__peg_._41 or 1624__SBML_DOT-SBML_DOT__peg_._616 | -
a-galactosidase (stachyose) | H2O + Stachyose => Galactose + Melitose | cytosol | 3.2.1.22 | 1624__SBML_DOT-SBML_DOT__peg_._42 or 1624__SBML_DOT-SBML_DOT__peg_._592 | -
melibiose galactohydrolase | H2O + Melibiose <=> D-Glucose + Galactose | cytosol | 3.2.1.22 | 1624__SBML_DOT-SBML_DOT__peg_._42 or 1624__SBML_DOT-SBML_DOT__peg_._592 | -
ATP:D-galactose 1-phosphotransferase | ATP + Galactose <=> ADP + H+ + D-Galactose 1-phosphate | cytosol | 2.7.1.6 | 1624__SBML_DOT-SBML_DOT__peg_._39 | -
Raffinose galactohydrolase | H2O + Melitose => Sucrose + Galactose | cytosol | 3.2.1.22 | 1624__SBML_DOT-SBML_DOT__peg_._42 or 1624__SBML_DOT-SBML_DOT__peg_._592 | -
rxn03838 | H2O + Manninotriose => Galactose + Melibiose | cytosol | 3.2.1.22 | 1624__SBML_DOT-SBML_DOT__peg_._42 or 1624__SBML_DOT-SBML_DOT__peg_._592 | -

Genes: 1624__SBML_DOT-SBML_DOT__peg_._1296, 1624__SBML_DOT-SBML_DOT__peg_._386, 1624__SBML_DOT-SBML_DOT__peg_._1741, 1624__SBML_DOT-SBML_DOT__peg_._117, 1624__SBML_DOT-SBML_DOT__peg_._39, 1624__SBML_DOT-SBML_DOT__peg_._1151, 1624__SBML_DOT-SBML_DOT__peg_._1220, 1624__SBML_DOT-SBML_DOT__peg_._40, 1624__SBML_DOT-SBML_DOT__peg_._567, 1624__SBML_DOT-SBML_DOT__peg_._1193, 1624__SBML_DOT-SBML_DOT__peg_._42, 1624__SBML_DOT-SBML_DOT__peg_._592, 1624__SBML_DOT-SBML_DOT__peg_._41, 1624__SBML_DOT-SBML_DOT__peg_._616